SRR9206014.asm1 (Gibbons-Lab/2021_microbiome_course_data): Nucleotides
Organism: an organism or community that the file does not name
7 reactions and 6 genes.
The model file names no subsystems; reactions are grouped by the subsystem or pathway that their identifiers have in BiGG, VMH, KEGG or MetaCyc, so a group may be only a fragment of its pathway.

- DAMP + DATP ⇌ 2 DADP in the cytosol. Adenylate kinase (d form), encoded by k141_32_10.
- ADPglucose + H2O → AMP + D-Glucose 1-phosphate + 2 H+ in the cytosol. ADPglucose diphosphatase (EC 3.6.1.13, 3.6.1.21, 3.6.1.9), no gene assigned.
- H2O + 3'-Phosphoadenylyl sulfate → Adenosine 5'-phosphosulfate + Phosphate in the cytosol. 3'-Phospho-5'-adenylyl sulfate 3'-phosphohydrolase (EC 3.1.3.7), encoded by k141_10_34.
- CMP + CTP ⇌ 2 CDP in the cytosol. Adenylate kinase, encoded by k141_32_10.
- CTP + DCMP ⇌ CDP + DCDP in the cytosol. Adenylate kinase, encoded by k141_32_10.
- DUDP + H2O → DUMP + H+ + Phosphate in the cytosol. Nucleoside-diphosphatase (dUDP) (EC 3.6.1.23), encoded by k141_23_356.
- ATP + H+ + Sulfate → Adenosine 5'-phosphosulfate + Diphosphate in the cytosol. Sulfate adenylyltransferase (EC 2.7.7.4), encoded by k141_10_36 or (k141_10_37 and k141_10_38).

Genes: k141_32_10, k141_10_34, k141_23_356, k141_10_36, k141_10_37, k141_10_38